One subsystem of AGORA2 Streptococcus agalactiae GB00865, a genome-scale metabolic model of Streptococcus agalactiae GB00865, version 2.01: 11 reactions and 15 genes.

- N6-(1,2-Dicarboxyethyl)-AMP <-> AMP + Fumarate in the cytosol. adenylsuccinate lyase (EC 4.3.2.2), encoded by (WP_000572888.1 or SAG0341_RS113600) or (SAG0341_RS113600 or WP_000572888.1).
- (S)-2-[5-Amino-1-(5-phospho-D-ribosyl)imidazole-4-carboxamido]succinate <-> 5-Amino-1-(5-Phospho-D-ribosyl)imidazole-4-carboxamide + Fumarate in the cytosol. adenylosuccinate lyase (EC 4.3.2.2), encoded by (WP_000572888.1 or SAG0341_RS113600) or (WP_000572888.1 or SAG0341_RS113600).
- 10-Formyltetrahydrofolate + 5-Amino-1-(5-Phospho-D-ribosyl)imidazole-4-carboxamide <-> 5-Formamido-1-(5-phospho-D-ribosyl)imidazole-4-carboxamide + 5,6,7,8-Tetrahydrofolate in the cytosol. Phosphoribosylaminoimidazolecarboxamide Formyltransferase (EC 2.1.2.3), encoded by SAG0341_RS113515 and SAG0341_RS113515.
- Water + IMP <-> 5-Formamido-1-(5-phospho-D-ribosyl)imidazole-4-carboxamide in the cytosol. IMP Cyclohydrolase (EC 2.1.2.3, 3.5.4.10), encoded by SAG0341_RS113515 and SAG0341_RS113515.
- L-glutamine + Water + 5-Phospho-alpha-D-ribose 1-diphosphate -> L-glutamate + Diphosphate + 5-Phospho-beta-D-ribosylamine in the cytosol. Glutamine Phosphoribosyldiphosphate Amidotransferase (EC 2.4.2.14), encoded by WP_000220683.1 or SAG0341_RS113495.
- ATP + Glycine + 5-Phospho-beta-D-ribosylamine -> ADP + N1-(5-Phospho-D-ribosyl)glycinamide + proton + hydrogenphosphate in the cytosol. phosphoribosylglycinamide synthetase (EC 6.3.4.13), encoded by SAG0341_RS113580 or WP_000772169.1.
- 10-Formyltetrahydrofolate + N1-(5-Phospho-D-ribosyl)glycinamide -> N2-Formyl-N1-(5-phospho-D-ribosyl)glycinamide + proton + 5,6,7,8-Tetrahydrofolate in the cytosol. phosphoribosylglycinamide formyltransferase, irreversible (EC 2.1.2.2), encoded by (WP_000686114.1 or SAG0341_RS113505) or (WP_000686114.1 or SAG0341_RS113505).
- ATP + N2-Formyl-N1-(5-phospho-D-ribosyl)glycinamide + L-glutamine + Water -> ADP + 2-(Formamido)-N1-(5-phospho-D-ribosyl)acetamidine + L-glutamate + proton + hydrogenphosphate in the cytosol. Phosphoribosylformylglycinamidine Synthase (EC 6.3.5.3), encoded by SAG0341_RS113490 and SAG0341_RS113490 and unknown gene.
- ATP + 2-(Formamido)-N1-(5-phospho-D-ribosyl)acetamidine -> ADP + 5-amino-1-(5-phospho-D-ribosyl)imidazole + 2 proton + hydrogenphosphate in the cytosol. phosphoribosylaminoimidazole synthase (EC 6.3.3.1), encoded by (WP_001291337.1 or SAG0341_RS113500) or (SAG0341_RS113500 or WP_001291337.1).
- 5-amino-1-(5-phospho-D-ribosyl)imidazole + ATP + Bicarbonate -> 5-amino-1-(5-phospho-D-ribosyl)imidazole-4-carboxylate + ADP + proton + hydrogenphosphate in the cytosol. Phosphoribosylaminoimidazole carboxylase (EC 4.1.1.21), encoded by SAG0341_RS113585 and SAG0341_RS113590.
- 5-amino-1-(5-phospho-D-ribosyl)imidazole-4-carboxylate + L-aspartate + ATP -> (S)-2-[5-Amino-1-(5-phospho-D-ribosyl)imidazole-4-carboxamido]succinate + ADP + proton + hydrogenphosphate in the cytosol. phosphoribosylaminoimidazolesuccinocarboxamide synthase (EC 6.3.2.6), encoded by SAG0341_RS113485 or (SAG0341_RS113500 or WP_001291337.1).

Genes: WP_000572888.1, SAG0341_RS113600, SAG0341_RS113515, SAG0341_RS113585, SAG0341_RS113590, WP_000686114.1, SAG0341_RS113505, WP_000220683.1, SAG0341_RS113495, SAG0341_RS113580, WP_000772169.1, WP_001291337.1, SAG0341_RS113500, SAG0341_RS113485, SAG0341_RS113490

Subsystem: Purine synthesis